AGORA2 Helicobacter pylori Hp A 26: Biotin metabolism
Organism: Helicobacter pylori Hp A 26
8 reactions and 8 genes.
Reactions are grouped by the subsystem they have in other AGORA2 strains.

1. 8-amino-7-oxononanoate synthase (AOXSr), EC 2.3.1.47
   L-alanine + H+ + Pimeloyl-CoA <-> 8-Amino-7-oxononanoate + CO2 + CoA  (cytoplasm)
   MetaNetX MNXR733

2. adenosylmethionine-8-amino-7-oxononanoate transaminase (AMAOTr), EC 2.6.1.62
   8-Amino-7-oxononanoate + S-Adenosyl-L-methionine <-> S-Adenosyl-4-methylthio-2-oxobutanoate + 7,8-Diaminononanoate  (cytoplasm)
   Genes: 992056.3.1115.peg
   MetaNetX MNXR700

3. dethiobiotin synthase (DBTS), EC 6.3.3.3
   ATP + CO2 + 7,8-Diaminononanoate -> ADP + Dethiobiotin + 3 H+ + phosphate  (cytoplasm)
   Genes: 992056.3.58.peg
   MetaNetX MNXR1455

4. Biotin synthase (BTS4), EC 2.8.1.6
   S-Adenosyl-L-methionine + Dethiobiotin + Sulfur -> Biotin + 5-Deoxyadenosine + H+ + L-methionine  (cytoplasm)
   Genes: 992056.3.1311.peg
   MetaNetX MNXR81823

5. Biotin sulfoxide reductase (BSORx), EC 1.-.-.-
   d-biotin d-sulfoxide + H+ + NADH -> Biotin + H2O + NAD+  (cytoplasm)
   Genes: DV71_RS07175 or WP_000028292.1
   MetaNetX MNXR26767

6. Biotin sulfoxide reductase (BSORy), EC 1.-.-.-
   d-biotin d-sulfoxide + H+ + NADPH -> Biotin + H2O + NADP+  (cytoplasm)
   Genes: WP_000028292.1 or DV71_RS07175
   MetaNetX MNXR26768

7. biotin-carboxyl-carrier-protein:carbon-dioxide ligase (ADP-forming) (BTNCLi)
   Holocarboxylase (biotin covalent bound to Lys residue of apoC) + ATP + Bicarbonate -> ADP + Carboxybiotin-carboxyl-carrier protein + H+ + phosphate  (cytoplasm)
   Genes: unknown gene and DV71_RS07000 and unknown gene and DV71_RS06995

8. Malonyl-CoA methyltransferase BioC (MALCOAMT), EC 2.1.1.197
   S-Adenosyl-L-methionine + Malonyl-CoA -> S-Adenosyl-L-homocysteine + Malonyl-CoA methyl ester  (cytoplasm)
   Genes: 992056.3.1646_2.peg

Genes: 992056.3.1115.peg, DV71_RS07175, WP_000028292.1, DV71_RS07000, DV71_RS06995, 992056.3.1311.peg, 992056.3.58.peg, 992056.3.1646_2.peg